Phenylobacterium-zucineum (paromita98/RECONSTRUCTION-OF-GENOME-SCALE-METABOLIC-MODEL): noradrenaline and adrenaline degradation
Organism: Phenylobacterium zucineum
58 reactions and 7 genes.

- H2O + NADP + 2,5-Dioxopentanoate ⇌ 2 H+ + 2-Oxoglutarate + NADPH in the cytosol. 2,5-dioxopentanoate:NADP+ 5-oxidoreductase (EC 1.2.1.3, 1.1.1.70), encoded by NC_011144_1_1133377_1131989 or NC_011144_1_1842043_1843404 or NC_011144_1_2233759_2232326 or NC_011144_1_2827533_2826115 or NC_011144_1_3263137_3261725.
- NAD + Ethanol ⇌ H+ + NADH + Acetaldehyde in the cytosol. Ethanol:NAD+ oxidoreductase (EC 1.1.1.1), no gene assigned.
- H2O + NAD + Acetaldehyde → 2 H+ + NADH + Acetate in the cytosol. Acetaldehyde:NAD+ oxidoreductase (EC 1.2.1.3, 1.1.1.70), encoded by NC_011144_1_1133377_1131989 or NC_011144_1_1842034_1843413 or NC_011144_1_2233684_2232263 or NC_011144_1_2827533_2826115 or NC_011144_1_3263137_3261725.
- 2 H+ + NADH + beta-Alanine ⇌ H2O + NAD + 3-Aminopropanal in the cytosol. 3-aminopropanal:NAD+ oxidoreductase (EC 1.2.1.3, 1.1.1.70), encoded by NC_011144_1_1133377_1131989 or NC_011144_1_1842034_1843413 or NC_011144_1_2233684_2232263 or NC_011144_1_2827533_2826115 or NC_011144_1_3263137_3261725.
- NAD + Glycerol ⇌ H+ + NADH + D-Glyceraldehyde in the cytosol. Glycerol:NAD+ oxidoreductase (EC 1.1.1.1), no gene assigned.
- H2O + NAD + D-Glyceraldehyde → 2 H+ + NADH + Glycerate in the cytosol. D-Glyceraldehyde:NAD+ oxidoreductase (EC 1.2.1.3, 1.1.1.70), encoded by NC_011144_1_1133377_1131989 or NC_011144_1_1842043_1843404 or NC_011144_1_2233759_2232326 or NC_011144_1_2827533_2826115 or NC_011144_1_3263137_3261725.
- H2O + NADP + 4-Aminobutanal → 2 H+ + NADPH + GABA in the cytosol. 4-Aminobutyraldehyde:NAD+ oxidoreductase (EC 1.2.1.3, 1.1.1.70), encoded by NC_011144_1_1133377_1131989 or NC_011144_1_1842043_1843404 or NC_011144_1_2233759_2232326 or NC_011144_1_2827533_2826115 or NC_011144_1_3263137_3261725.
- NAD + Retinol ⇌ H+ + NADH + Retinal in the cytosol. Retinol:NAD+ oxidoreductase (EC 1.1.1.1), no gene assigned.
- H2O + O2 + Tryptamine → H2O2 + NH3 + Indoleacetaldehyde in the cytosol. Tryptamine:oxygen oxidoreductase(deaminating)(flavin-containing) (EC 1.4.3.4, 1.4.3.9), no gene assigned.
- H2O + NAD + Indoleacetaldehyde ⇌ 2 H+ + NADH + Indoleacetate in the cytosol. Indole-3-acetaldehyde:NAD+ oxidoreductase (EC 1.2.1.3, 1.1.1.70), encoded by NC_011144_1_1133377_1131989 or NC_011144_1_1842043_1843404 or NC_011144_1_2233759_2232326 or NC_011144_1_2827533_2826115 or NC_011144_1_3263137_3261725.
- H+ + NADH + Propanal ⇌ NAD + Optal in the cytosol. Propane-1,3-diol:NAD+ 1-oxidoreductase (EC 1.1.1.1), no gene assigned.
- H2O + O2 + Tyramine → H2O2 + NH3 + 4-Hydroxyphenylacetaldehyde in the cytosol. Tyramine:oxygen oxidoreductase(deaminating)(flavin-containing) (EC 1.4.3.4, 1.4.3.9), no gene assigned.
- NAD + Tyrosol ⇌ H+ + NADH + 4-Hydroxyphenylacetaldehyde in the cytosol. 4-Hydroxyphenylethanol:NAD+ oxidoreductase (EC 1.1.1.1), no gene assigned.
- H2O + O2 + Aminoacetone → H2O2 + NH3 + 2-Oxopropanal in the cytosol. Aminoacetone:oxygen oxidoreductase(deaminating)(flavin-containing) (EC 1.4.3.4, 1.4.3.9), no gene assigned.
- H2O + O2 + Arterenol → H2O2 + NH3 + 3,4-Dihydroxymandelaldehyde in the cytosol. 4-[(1R)-2-Amino-1-hydroxyethyl]-1,2-benzenediol:oxygen oxidoreductase(deaminating)(flavin-containing) (EC 1.4.3.4, 1.4.3.9), no gene assigned.
- NAD + 3,4-Dihydroxyphenylethyleneglycol ⇌ H+ + NADH + 3,4-Dihydroxymandelaldehyde in the cytosol. 3,4-Dihydroxyphenylethyleneglycol:NAD+ oxidoreductase (EC 1.1.1.1), no gene assigned.
- H2O + NAD + 3,4-Dihydroxymandelaldehyde ⇌ 2 H+ + NADH + Dihydroxymandelic acid in the cytosol. 3,4-Dihydroxymandelaldehyde:NAD+ oxidoreductase (EC 1.2.1.3, 1.1.1.70), encoded by NC_011144_1_1133377_1131989 or NC_011144_1_1842034_1843413 or NC_011144_1_2233684_2232263 or NC_011144_1_2827533_2826115 or NC_011144_1_3263137_3261725.
- H2O + NAD + 4-Aminobutanal → 2 H+ + NADH + GABA in the cytosol. 4-aminobutanal:NAD+ 1-oxidoreductase (EC 1.2.1.3, 1.1.1.70), encoded by NC_011144_1_1133377_1131989 or NC_011144_1_1842043_1843404 or NC_011144_1_2233759_2232326 or NC_011144_1_2827533_2826115 or NC_011144_1_3263137_3261725.
- NAD + 2-phenylethanol ⇌ H+ + NADH + alpha-Tolualdehyde in the cytosol. Phenylethylalcohol:NAD+ oxidoreductase (EC 1.1.1.1), no gene assigned.
- H2O + O2 + Phenethylamine → H2O2 + NH3 + alpha-Tolualdehyde in the cytosol. Phenethylamine:oxygen oxidoreductase (deaminating) (EC 1.4.3.4, 1.4.3.9), no gene assigned.
- H2O + O2 + Serotonin → H2O2 + NH3 + 5-Hydroxyindoleacetaldehyde in the cytosol. 5-Hydroxytryptamine:oxygen oxidoreductase(deaminating)(flavin-containing) (EC 1.4.3.4, 1.4.3.9), no gene assigned.
- H2O + NAD + 5-Hydroxyindoleacetaldehyde ⇌ 2 H+ + NADH + 5-Hydroxyindoleacetate in the cytosol. 5-Hydroxyindoleacetaldehyde:NAD+ oxidoreductase (EC 1.2.1.3, 1.1.1.70), encoded by NC_011144_1_1133377_1131989 or NC_011144_1_1842043_1843404 or NC_011144_1_2233759_2232326 or NC_011144_1_2827533_2826115 or NC_011144_1_3263137_3261725.
- H2O + O2 + L-Adrenaline → H2O2 + 3,4-Dihydroxymandelaldehyde + Methanamine in the cytosol. 4-[(1R)-1-Hydroxy-2-(methylamino)ethyl]-1,2-benzenediol:oxygen oxidoreductase(deaminating)(flavin-containing) (EC 1.4.3.4, 1.4.3.9), no gene assigned.
- H2O + NAD + 2-Propyn-1-al ⇌ 2 H+ + NADH + Propynoate in the cytosol. 2-Propyn-1-al:NAD+ oxidoreductase (EC 1.2.1.3, 1.1.1.70), encoded by NC_011144_1_1133377_1131989 or NC_011144_1_1842043_1843404 or NC_011144_1_2233759_2232326 or NC_011144_1_2827533_2826115 or NC_011144_1_3263137_3261725.
- 2 H2O + NAD + Glucurone → 3 H+ + NADH + D-Glucarate in the cytosol. D-Glucuronolactone:NAD+ oxidoreductase (EC 1.2.1.3, 1.1.1.70), encoded by NC_011144_1_1133377_1131989 or NC_011144_1_1842043_1843404 or NC_011144_1_2233759_2232326 or NC_011144_1_2827533_2826115 or NC_011144_1_3263137_3261725.
- H2O + NAD + 4-Trimethylammoniobutanal ⇌ 2 H+ + NADH + gamma-butyrobetaine in the cytosol. 4-Trimethylammoniobutanal:NAD+ 1-oxidoreductase (EC 1.2.1.3, 1.1.1.70), encoded by NC_011144_1_1133377_1131989 or NC_011144_1_1842043_1843404 or NC_011144_1_2233759_2232326 or NC_011144_1_2827533_2826115 or NC_011144_1_3263137_3261725.
- H2O + NAD + 3-Oxo-2-methylpropanoate ⇌ 2 H+ + NADH + Methylmalonate in the cytosol. (S)-Methylmalonate semialdehyde:NAD+ oxidoreductase (EC 1.2.1.3, 1.1.1.70), encoded by NC_011144_1_1133377_1131989 or NC_011144_1_1842043_1843404 or NC_011144_1_2233759_2232326 or NC_011144_1_2827533_2826115 or NC_011144_1_3263137_3261725.
- H2O + O2 + N-Acetylputrescine → H2O2 + NH3 + N4-Acetylaminobutanal in the cytosol. N-Acetylputrescine:oxygen oxidoreductase(deaminating)(flavin-containing) (EC 1.4.3.4, 1.4.3.9), no gene assigned.
- H2O + NAD + N4-Acetylaminobutanal ⇌ 2 H+ + NADH + 4-Acetamidobutanoate in the cytosol. N4-Acetylaminobutanal:NAD+ oxidoreductase (EC 1.2.1.3, 1.1.1.70), encoded by NC_011144_1_1133377_1131989 or NC_011144_1_1842043_1843404 or NC_011144_1_2233759_2232326 or NC_011144_1_2827533_2826115 or NC_011144_1_3263137_3261725.
- H2O + NAD + Imidazole acetaldehyde ⇌ 2 H+ + NADH + 4-Imidazoleacetate in the cytosol. Imidazole acetaldehyde:NAD+ oxidoreductase (EC 1.2.1.3, 1.1.1.70), encoded by NC_011144_1_1133377_1131989 or NC_011144_1_1842043_1843404 or NC_011144_1_2233759_2232326 or NC_011144_1_2827533_2826115 or NC_011144_1_3263137_3261725.
- H2O + O2 + Dopamine → H2O2 + NH3 + Protocatechuatealdehyde in the cytosol. 4-(2-Aminoethyl)-1,2-benzenediol:oxygen oxidoreductase(deaminating)(flavin-containing) (EC 1.4.3.4, 1.4.3.9), no gene assigned.
- H2O + NAD + Protocatechuatealdehyde ⇌ 2 H+ + NADH + Homoprotocatechuate in the cytosol. 3,4-Dihydroxyphenylacetaldehyde:NAD+ oxidoreductase (EC 1.2.1.3, 1.1.1.70), encoded by NC_011144_1_1133377_1131989 or NC_011144_1_1842034_1843413 or NC_011144_1_2233684_2232263 or NC_011144_1_2827533_2826115 or NC_011144_1_3263137_3261725.
- H2O + O2 + 3-Methylhistamine → H2O2 + NH3 + Methylimidazoleacetaldehyde in the cytosol. N-Methylhistamine:oxygen oxidoreductase (deaminating) (copper-containing) (EC 1.4.3.4, 1.4.3.9), no gene assigned.
- NAD + 5beta-Cholestane-3alpha,7alpha,26-triol ⇌ H+ + NADH + 3alpha,7alpha-Dihydroxy-5beta-cholestan-26-al in the cytosol. rxn03282 (EC 1.1.1.1), no gene assigned.
- H2O + NAD + 3alpha,7alpha-Dihydroxy-5beta-cholestan-26-al ⇌ 2 H+ + NADH + 3alpha,7alpha-Dihydroxy-5beta-cholestanate in the cytosol. 3alpha,7alpha-Dihydroxy-5beta-cholestan-26-al:NAD+ oxidoreductase (EC 1.2.1.3, 1.1.1.70), encoded by NC_011144_1_1133377_1131989 or NC_011144_1_1842043_1843404 or NC_011144_1_2233759_2232326 or NC_011144_1_2827533_2826115 or NC_011144_1_3263137_3261725.
- H2O + O2 + 3-Methoxytyramine → H2O2 + NH3 + 3-Methoxy-4-hydroxyphenylacetaldehyde in the cytosol. 3-Methoxytyramine:oxygen oxidoreductase (deaminating) (copper-containing) (EC 1.4.3.4, 1.4.3.9), no gene assigned.
- H2O + O2 + L-Normetanephrine → H2O2 + NH3 + 3-Methoxy-4-hydroxyphenylglycolaldehyde in the cytosol. L-Normetanephrine:oxygen oxidoreductase (deaminating) (copper-containing) (EC 1.4.3.4, 1.4.3.9), no gene assigned.
- H2O + NAD + 3-Methoxy-4-hydroxyphenylglycolaldehyde ⇌ 2 H+ + NADH + Vanillylmandelic acid in the cytosol. 3-Methoxy-4-hydroxyphenylglycolaldehyde:NAD+ oxidoreductase (EC 1.2.1.3, 1.1.1.70), encoded by NC_011144_1_1133377_1131989 or NC_011144_1_1842034_1843413 or NC_011144_1_2233684_2232263 or NC_011144_1_2827533_2826115 or NC_011144_1_3263137_3261725.
- H2O + O2 + L-Metanephrine → H2O2 + Methanamine + 3-Methoxy-4-hydroxyphenylglycolaldehyde in the cytosol. L-Metanephrine:oxygen oxidoreductase (deaminating) (flavin-containing) (EC 1.4.3.4, 1.4.3.9), no gene assigned.
- O2 + 3-Hydroxykynurenamine → H2O2 + NH3 + Quinoline-4,8-diol in the cytosol. 3-Hydroxykynurenamine:oxygen oxidoreductase(deaminating)(flavin-containing) (EC 1.4.3.4, 1.4.3.9), no gene assigned.
- O2 + 5-Hydroxykynurenamine → H2O2 + NH3 + Quinoline-4,6-diol in the cytosol. 5-Hydroxykynurenamine:oxygen oxidoreductase(deaminating)(flavin-containing) (EC 1.4.3.4, 1.4.3.9), no gene assigned.
- H2O + NAD + 2-Chloroethanal ⇌ 2 H+ + NADH + Chloroacetic acid in the cytosol. Chloroacetaldehyde:NAD+ oxidoreductase (EC 1.2.1.3, 1.1.1.70), encoded by NC_011144_1_1133377_1131989 or NC_011144_1_1842043_1843404 or NC_011144_1_2233759_2232326 or NC_011144_1_2827533_2826115 or NC_011144_1_3263137_3261725.
- NAD + Isoamyl alcohol ⇌ H+ + NADH + 3-Methylbutanal in the cytosol. 3-Methylbutanol:NAD(P) oxidoreductase (EC 1.1.1.1), no gene assigned.
- H2O + NAD + Perillaldehyde ⇌ 2 H+ + NADH + Perillic acid in the cytosol. Aldehyde:NAD+ oxidoreductase (EC 1.2.1.3, 1.1.1.70), encoded by NC_011144_1_1133377_1131989 or NC_011144_1_1842043_1843404 or NC_011144_1_2233759_2232326 or NC_011144_1_2827533_2826115 or NC_011144_1_3263137_3261725.
- NAD + 1-Naphthalenemethanol ⇌ H+ + NADH + 1-Naphthaldehyde in the cytosol. 1-hydroxymethylnaphthalene:NAD+ oxidoreductase (EC 1.1.1.1), no gene assigned.
- NAD + (2-Naphthyl)methanol ⇌ H+ + NADH + 2-Naphthaldehyde in the cytosol. (2-naphthyl)methanol:NAD+ oxidoreductase (EC 1.1.1.1), no gene assigned.
- H+ + NADH + Chloral hydrate → H2O + NAD + Trichloroethanol in the cytosol. Trichloroethanol:NAD+ oxidoreductase (EC 1.1.1.1), no gene assigned.
- H2O + NAD + octanal ⇌ 2 H+ + NADH + octanoate in the cytosol. 1-octanal dehydrogenase (NAD+) (EC 1.2.1.3, 1.1.1.70), encoded by NC_011144_1_1133377_1131989 or NC_011144_1_1842043_1843404 or NC_011144_1_2233759_2232326 or NC_011144_1_2827533_2826115 or NC_011144_1_3263137_3261725.
- H2O + NAD + 1-Octanal ⇌ 2 H+ + NADH + octanoate in the cytosol. fatty aldehyde dehydrogenase (EC 1.2.1.3, 1.1.1.70), encoded by NC_011144_1_1133377_1131989 or NC_011144_1_1842043_1843404 or NC_011144_1_2233759_2232326 or NC_011144_1_2827533_2826115 or NC_011144_1_3263137_3261725.
- H+ + NADH + Aldophosphamide ⇌ NAD + Alcophosphamide in the cytosol. alcophosphamide:NAD+ oxidoreductase (EC 1.1.1.1), no gene assigned.
- NAD + 2-Phenyl-1,3-propanediol monocarbamate ⇌ H+ + NADH + 3-Carbamoyl-2-phenylpropionaldehyde in the cytosol. 2-phenyl-1,3-propanediol monocarbamate:NAD+ oxidoreductase (EC 1.1.1.1), no gene assigned.
- NAD + 4-Hydroxy-5-phenyltetrahydro-1,3-oxazin-2-one ⇌ H+ + NADH + 5-Phenyl-1,3-oxazinane-2,4-dione in the cytosol. 4-hydroxy-5-phenyltetrahydro-1,3-oxazin-2-one:NAD+ oxidoreductase (EC 1.1.1.1), no gene assigned.
- H2O + O2 + Didemethylcitalopram → H2O2 + NH3 + Citalopram aldehyde in the cytosol. didemethylcitalopram:oxygen oxidoreductase(deaminating)(flavin-containing) (EC 1.4.3.4, 1.4.3.9), no gene assigned.
- H2O + O2 + Citalopram → H2O2 + Citalopram aldehyde + (CH3)2NH in the cytosol. Citalopram:oxygen oxidoreductase(deaminating)(flavin-containing) (EC 1.4.3.4, 1.4.3.9), no gene assigned.
- H2O + O2 + Demethylcitalopram → H2O2 + Methanamine + Citalopram aldehyde in the cytosol. Demethylcitalopram:oxygen oxidoreductase(deaminating)(flavin-containing) (EC 1.4.3.4, 1.4.3.9), no gene assigned.
- NAD + trans-3-Chloro-2-propene-1-ol ⇌ H+ + NADH + 3-Chloroallyl aldehyde in the cytosol. trans-3-Chloro-2-propene-1-ol:NAD+ oxidoreductase (EC 1.1.1.1), no gene assigned.
- NAD + cis-3-Chloro-2-propene-1-ol ⇌ H+ + NADH + cis-3-Chloroallyl aldehyde in the cytosol. cis-3-Chloro-2-propene-1-ol:NAD+ oxidoreductase (EC 1.1.1.1), no gene assigned.
- H2O + NAD + 3-Butyn-1-al ⇌ 2 H+ + NADH + 3-Butynoate in the cytosol. 3-Butyn-1-al:NAD+ oxidoreductase (EC 1.2.1.3, 1.1.1.70), encoded by NC_011144_1_1133377_1131989 or NC_011144_1_1842043_1843404 or NC_011144_1_2233759_2232326 or NC_011144_1_2827533_2826115 or NC_011144_1_3263137_3261725.